iMsOB3b (ensakz/gem_methylosinus_trichosporium): Reactions with no subsystem (part 2 of 2)
Organism: an organism or community that the file does not name
236 reactions and 169 genes.

- chloroacetate + H2O <-> glycolate + HCl in the cytoplasm. haloacid dehalogenase, encoded by CQW49_RS00570.
- ATP + CoA + decanoate <-> AMP + decanoyl_CoA + diphosphate in the cytoplasm. fatty acyl CoA synthetase  n 10 0, encoded by CQW49_RS01840.
- 2 ATP + 2 L_glutamine + 2 H2O + hydrogenobyrinate -> 2 ADP + 2 L_glutamate + 3 H + hydrogenobyrinate a c diamide + 2 phosphate in the cytoplasm. hydrogenobyrinate a c diamide synthase, encoded by CQW49_RS09645.
- 3 phospho hydroxypyruvate + L_glutamate <-> 2_oxoglutarate + 3 phospho L serine in the cytoplasm. phosphoserine aminotransferase, encoded by CQW49_RS10870.
- ATP + L_glutamate + H + tRNA Gln -> AMP + L glutamyl tRNA Gln + diphosphate in the cytoplasm. nondiscriminating glutamyl tRNA synthetase, encoded by CQW49_RS09030.
- ATP + L_glutamate + methylene tetrahydropteroyl gamma Glu 5 -> ADP + H + methylene tetrahydropteroyl gamma Glu 6 + phosphate in the cytoplasm. folylpolyglutamate synthase 1, encoded by CQW49_RS15465.
- ATP + L_glutamate + tetrahydropteroyl gamma Glu 5 -> ADP + H + phosphate + tetrahydropteroyl gamma Glu 6 in the cytoplasm. folylpolyglutamate synthase 3, encoded by CQW49_RS15465.
- trans 2 cis 9 hexadecenoyl CoA <-> cis 3 cis 9 hexadecenoyl CoA in the cytoplasm. enoyl CoA isomerase  n 16 1, encoded by CQW49_RS15530 and CQW49_RS15535.
- trans hexadec 2 enoyl CoA <-> cis hexadec 3 enoyl CoA in the cytoplasm. enoyl CoA isomerase  n 16 0, encoded by CQW49_RS15530 and CQW49_RS15535.
- ATP + CO2 + 7 8 diaminopelargonate -> ADP + dethiobiotin + 3 H + phosphate in the cytoplasm. dethiobiotin synthetase, encoded by CQW49_RS01855.
- trans 2 cis 11 octadecenoyl CoA <-> cis 3 cis 11 octadecenoyl CoA in the cytoplasm. enoyl CoA isomerase  n 18 1, encoded by CQW49_RS15530 and CQW49_RS15535.
- trans octadec 2 enoyl CoA <-> cis octadec 3 enoyl CoA in the cytoplasm. enoyl CoA isomerase  n 18 0, encoded by CQW49_RS15530 and CQW49_RS15535.
- 3_dehydroquinate <-> 3_dehydroshikimate + H2O in the cytoplasm. 3 dehydroquinate dehydratase, encoded by CQW49_RS05030.
- GlcNAc 1 6 anhMurNAc L Ala gamma D Glu DAP D Ala + H2O -> GlcNAc 1 6 anhMurNAc + L Ala gamma D Glu DAP D Ala in the cytoplasm. anhydro N acetylmuramoyl L alanine amidase, encoded by CQW49_RS11810.
- GlcNAc 1 6 anhMurNAc + H2O <-> N acetyl D glucosamine + 1 6 anhydro N acetylmuramate in the cytoplasm. beta N acetyl glucosaminidase, encoded by CQW49_RS06210.
- 2 2 3 dihydro 3 oxo anthranilate <-> CO2 + 7 H + O2 + phenazine 1 carboxylate in the cytoplasm. 2 3 dihydro 3 oxo anthranilate condensation  hypothetical, no gene assigned.
- ATP + D ribulose 5 phosphate <-> ADP + H + D ribulose 1 5 bisphosphate in the cytoplasm. phosphoribulokinase, encoded by CQW49_RS18465.
- 2 hexadecanoyl sn glycero 3 phosphocholine + H2O -> sn glycero 3 phosphocholine + H + hexadecanoate in the cytoplasm. lysophospholipase C2  n 16 0, encoded by CQW49_RS20410.
- formaldehyde + tetrahydrofolate -> H2O + 5 10 methylenetetrahydrofolate in the cytoplasm. H4F dependent formaldehyde activating, encoded by SP0001.
- 7 8 dihydromethanopterin + H + NADPH -> tetrahydromethanopterin + NADP in the cytoplasm. dihydromethanopterin reductase, encoded by META1_4312.
- formaldehyde + tetrahydromethanopterin -> H2O + 5 10 methylenetetrahydromethanopterin in the cytoplasm. H4MPT dependent formaldehyde activating, encoded by CQW49_RS13515.
- 5 10 methylenetetrahydromethanopterin + NADP -> 5 10 methenyltetrahydromethanopterin + NADPH in the cytoplasm. methylenetetrahydromethanopterin dehydrogenase 1, encoded by CQW49_RS13885 or CQW49_RS12245.
- H2O + 5 10 methenyltetrahydromethanopterin <-> 5_formyltetrahydromethanopterin + H in the cytoplasm. methenyltetrahydrometanopterin cyclohydrolase, encoded by CQW49_RS13530.
- 5_formyltetrahydromethanopterin + methanofuran -> formylmethanofuran + tetrahydromethanopterin + H in the cytoplasm. formylmethanofuran H4MPT formyltransferase, encoded by CQW49_RS03845.
- formylmethanofuran + H2O -> formate + methanofuran in the cytoplasm. formyl MFS hydrolysis, encoded by CQW49_RS03835 and CQW49_RS03840 and CQW49_RS03850.
- formate + NAD <-> CO2 + NADH in the cytoplasm. formate dehydrogenase, encoded by CQW49_RS16655 and CQW49_RS16670 and (CQW49_RS16665 or CQW49_16125) and CQW49_RS16675.
- 5 10 methylenetetrahydromethanopterin + NAD -> 5 10 methenyltetrahydromethanopterin + NADH in the cytoplasm. methylenetetrahydromethanopterin dehydrogenase 2, encoded by CQW49_RS13885 or CQW49_RS12245.
- 2 octaprenyl 3 methyl 6 methoxy 1 4 benzoquinol + 2 H + O2 -> 3 demethylubiquinol 8 + H2O in the cytoplasm. 2 octaprenyl 3 methyl 6 methoxy 1 4 benzoquinone hydroxylase, no gene assigned.
- ATP + thiamine_phosphate -> ADP + thiamine_diphosphate in the cytoplasm. thiamine monophosphate kinase, encoded by CQW49_RS19555.
- 2 hexadecanoyl sn glycero 3 phosphoethanolamine + hexadecanoyl acyl carrier protein -> acyl carrier protein + phosphatidylethanolamine dihexadecanoyl in the cytoplasm. 2 acylglycerophosphoethanolamine acyltransferase  n 16 0, encoded by CQW49_RS12450.
- chorismate + L_glutamine -> 2 amino 2 deoxyisochorismate + L_glutamate in the cytoplasm. 2 amino 2 deoxyisochorismate synthase, no gene assigned.
- 2 amino 2 deoxyisochorismate + H2O -> pyruvate + trans 2 3 dihydro 3 hydroxyanthranilate in the cytoplasm. 2 amino 2 deoxyisochorismate hydrolase, no gene assigned.
- trans 2 3 dihydro 3 hydroxyanthranilate -> 2 3 dihydro 3 hydroxy anthranilate in the cytoplasm. trans 2 3 dihydro 3 hydroxy anthranilate isomerase, encoded by CQW49_RS06795.
- 2 C methyl D erythritol 2 4 cyclodiphosphate + 2 reduced_ferredoxin + H -> 2 oxidized_ferredoxin + 1 hydroxy 2 methyl 2 E butenyl 4 diphosphate + H2O in the cytoplasm. 1 hydroxy 2 methyl 2  E  butenyl 4 diphosphate synthase, encoded by CQW49_RS12340.
- 1 hydroxy 2 methyl 2 E butenyl 4 diphosphate + H + NADPH -> dimethylallyl_diphosphate + H2O + NADP in the cytoplasm. 1 hydroxy 2 methyl 2  E  butenyl 4 diphosphate reductase 1, encoded by CQW49_RS17580.
- 1 hydroxy 2 methyl 2 E butenyl 4 diphosphate + H + NADPH -> H2O + isopentenyl_diphosphate + NADP in the cytoplasm. 1 hydroxy 2 methyl 2  E  butenyl 4 diphosphate reductase 2, encoded by CQW49_RS17580.
- di trans poly cis heptaprenyl diphosphate + isopentenyl_diphosphate -> di trans poly cis octaprenyl diphosphate + diphosphate in the cytoplasm. undecaprenyl diphosphate synthase 5, encoded by CQW49_RS00445.
- di trans poly cis octaprenyl diphosphate + isopentenyl_diphosphate -> di trans poly cis nonaprenyldiphosphate + diphosphate in the cytoplasm. undecaprenyl diphosphate synthase 6, encoded by CQW49_RS00445.
- di trans poly cis nonaprenyldiphosphate + isopentenyl_diphosphate -> di trans poly cis decaprenyldiphosphate + diphosphate in the cytoplasm. undecaprenyl diphosphate synthase 7, encoded by CQW49_RS00445.
- di trans poly cis decaprenyldiphosphate + isopentenyl_diphosphate -> di trans poly cis undecaprenyl diphosphate + diphosphate in the cytoplasm. undecaprenyl diphosphate synthase 8, encoded by CQW49_RS00445.
- di trans poly cis pentaprenyl diphosphate + isopentenyl_diphosphate -> di trans poly cis hexaprenyl diphosphate + diphosphate in the cytoplasm. undecaprenyl diphosphate synthase 3, encoded by CQW49_RS00445.
- di trans poly cis hexaprenyl diphosphate + isopentenyl_diphosphate -> di trans poly cis heptaprenyl diphosphate + diphosphate in the cytoplasm. undecaprenyl diphosphate synthase 4, encoded by CQW49_RS00445.
- isopentenyl_diphosphate + 2 cis 6 trans 10 trans geranylgeranyl diphosphate -> di trans poly cis pentaprenyl diphosphate + diphosphate in the cytoplasm. undecaprenyl diphosphate synthase 2, encoded by CQW49_RS00445.
- all trans heptaprenyl diphosphate + isopentenyl_diphosphate -> all trans octaprenyl diphosphate + diphosphate in the cytoplasm. octaprenyl diphosphate synthase 4, encoded by CQW49_RS18880.
- N acetylmuramoyl pentapeptide diphosphoundecaprenol + UDP N acetyl D glucosamine -> N acetylglucosamine N acetylmuramyl pentapeptide pyrophosphoryl undecaprenol + UDP in the cytoplasm. UDP N acetylglucosamine  N acetylmuramyl  pentapeptide  pyrophosphoryl undecaprenol N acetylglucosamine transferase 1, no gene assigned.
- CTP + 3 deoxy D manno octulosonate <-> CMP 3 deoxy D manno octulosonate + diphosphate in the cytoplasm. 3 deoxy D manno octulosonate cytidylyltransferase, encoded by CQW49_RS04785.
- CMP 3 deoxy D manno octulosonate + lipid_IVA <-> CMP + H + KDO lipid IVA in the cytoplasm. 3 deoxy D manno octulosonic acid transferase 2, encoded by CQW49_RS17660.
- CMP 3 deoxy D manno octulosonate + KDO lipid IVA <-> CMP + H + KDO2 lipid IVA in the cytoplasm. 3 deoxy D manno octulosonic acid transferase 1, encoded by CQW49_RS17660.
- D fructose 6 phosphate + L_glutamine -> D glucosamine 6 phosphate + L_glutamate in the cytoplasm. L glutamine D fructose 6 phosphate aminotransferase, encoded by CQW49_RS17260 or CQW49_RS06615.
- 1 hexadecanoyl sn glycero 3 phosphocholine + H2O -> sn glycero 3 phosphocholine + H + hexadecanoate in the cytoplasm. lysophospholipase C1  n 16 0, encoded by CQW49_RS20410.
- phosphoadenosine 5 phosphosulfate + reduced_thioredoxin <-> adenosine 3 5 bisphosphate + HSO3 + oxidized_thioredoxin in the cytoplasm. phosphoadenosine phosphosulfate reductase, encoded by CQW49_RS00345.
- H2O + O2 + HSO3 -> H2O2 + SO42 in the cytoplasm. sulfite oxidase, encoded by CQW49_RS11680.
- 2 octaprenyl 6 methoxyphenol + 2 H + O2 -> 2 octaprenyl 6 methoxy 1 4 benzoquinol + H2O in the cytoplasm. 2 octaprenyl 6 methoxyphenol hydroxylase, encoded by CQW49_RS20515.
- L glutamate gamma semialdehyde <-> S 1 pyrroline 5 carboxylate + H2O + H in the cytoplasm. L glutamate gamma semialdehyde  cyclase dehydratase, encoded by SP0001.
- D fructose 6 phosphate + phosphate <-> acetylphosphate + D erythrose 4 phosphate + H2O in the cytoplasm. D fructose 6 phosphate phosphoketolase, encoded by META1_3806 or META1_0387.
- H2O + trans_dienelactone -> 2_maleylacetate + H in the cytoplasm. dienelactone hydrolase  trans, encoded by CQW49_RS13790.
- cis_dienelactone + H2O -> 2_maleylacetate + H in the cytoplasm. dienelactone hydrolase  cis, encoded by CQW49_RS13790.
- 2 chloro cis dienelactone + H2O -> 2_chloromaleylacetate + H in the cytoplasm. carboxymethylenebutenolidase, encoded by CQW49_RS13790.
- 3R 3 hydroxybutanoyl acyl carrier protein <-> crotonyl acyl carrier protein + H2O in the cytoplasm. 3 hydroxyacyl  acyl carrier protein  dehydratase  n 4 0, encoded by CQW49_RS00475.
- trans tetradec 2 enoyl CoA <-> cis tetradec 3 enoyl CoA in the cytoplasm. enoyl CoA isomerase  n 14 0, encoded by CQW49_RS15530 and CQW49_RS15535.
- trans 2 cis 7 tetradecenoyl CoA <-> cis 3 cis 7 tetradecenoyl CoA in the cytoplasm. enoyl CoA isomerase  n 14 1, encoded by CQW49_RS15530 and CQW49_RS15535.
- ATP + L_threonine -> ADP + H + L threonine O 3 phosphate in the cytoplasm. L threonine kinase, no gene assigned.
- 1 octadecanoyl sn glycero 3 phosphocholine + H2O -> sn glycero 3 phosphocholine + H + octadecanoate in the cytoplasm. lysophospholipase C1  n 18 0, encoded by CQW49_RS20410.
- 1 octadec 9 enoyl sn glycero 3 phosphocholine + H2O -> sn glycero 3 phosphocholine + H + 9_octadecenoate in the cytoplasm. lysophospholipase C1  n 18 1, encoded by CQW49_RS20410.
- trans dodec 2 enoyl CoA <-> cis dodec 3 enoyl CoA in the cytoplasm. enoyl CoA isomerase  n 12 0, encoded by CQW49_RS15530 and CQW49_RS15535.
- trans 2 cis 5 dodecenoyl CoA <-> cis 3 cis 5 dodecenoyl CoA in the cytoplasm. enoyl CoA isomerase  n 12 1, encoded by CQW49_RS15530 and CQW49_RS15535.
- H2O + nicotinamide -> nicotinate + NH3 in the cytoplasm. nicotinamidase, encoded by CQW49_RS12080.
- nicotinate_mononucleotide + diphosphate <-> H + nicotinate + 5 phosphoribosyl 1 pyrophosphate in the cytoplasm. nicotinate phosphoribosyltransferase, encoded by CQW49_12035.
- ATP + 5 phosphoribosyl 1 pyrophosphate -> diphosphate + phosphoribosyl_ATP in the cytoplasm. ATP phosphoribosyltransferase, encoded by CQW49_RS02690.
- FAD + octadec 9 enoyl CoA <-> FADH2 + trans 3 cis 11 octadecenoyl CoA in the cytoplasm. acyl CoA dehydrogenase  n 18 1, encoded by CQW49_RS15525 or CQW49_RS03075 or CQW49_RS11885.
- H2O + trans 3 cis 11 octadecenoyl CoA <-> 3S 3 hydroxy cis octadec 11 enoyl CoA in the cytoplasm. enoyl CoA hydratase  n 18 1, encoded by CQW49_RS15530 and CQW49_RS15535.
- 3S 3 hydroxy cis octadec 11 enoyl CoA <-> 3R 3 hydroxy cis octadec 11 enoyl CoA in the cytoplasm. 3 hydroxyacyl CoA epimerase  n 18 1, encoded by CQW49_RS15530 and CQW49_RS15535.
- 3S 3 hydroxy cis octadec 11 enoyl CoA + NAD <-> 3 oxo cis octadec 11 enoyl CoA + H + NADH in the cytoplasm. 3 hydroxyacyl CoA dehydrogenase  n 18 1, encoded by CQW49_RS15530 and CQW49_RS15535.
- 3S 3 hydroxyoctadecanoyl CoA <-> 3R 3 hydroxyoctadecanoyl CoA in the cytoplasm. 3 hydroxyacyl CoA epimerase  n 18 0, encoded by CQW49_RS15530 and CQW49_RS15535.
- 3R 3 hydroxyoctadecanoyl CoA + H2O -> 3R 3 hydroxyoctadecanoate + CoA + H in the cytoplasm. acyl CoA thioesterase II  n h18 0, encoded by CQW49_RS00725 or CQW49_RS04880 or CQW49_01990.
- NAD + 4 phosphonooxy threonine <-> 2S 2 amino 3 oxo 4 phosphonooxybutanoate + H + NADH in the cytoplasm. 4 hydroxy L threonine phosphate dehydrogenase  NAD dependent, encoded by CQW49_RS11340.
- 2S 2 amino 3 oxo 4 phosphonooxybutanoate + H -> 1 amino propan 2 one 3 phosphate + CO2 in the cytoplasm. 1 amino propan 2 one 3 phosphate synthesis, encoded by SP0001.
- H2O2 + protoheme_IX <-> 2 H + heme_d in the cytoplasm. heme d synthase, encoded by META1_3421.
- H2O + O2 + sarcosine -> glyoxylate + H2O2 + methylamine in the cytoplasm. glycine oxidase 3, encoded by CQW49_RS14305.
- N_ethylglycine + H2O + O2 -> ethylamine + glyoxylate + H2O2 in the cytoplasm. glycine oxidase 4, encoded by CQW49_RS14305.
- dTDP a L rhamnose + H2O -> dTDP + H + L_rhamnose in the cytoplasm. Biomass flux   L rhamnose, no gene assigned.
- 1 hexadec 9 enoyl sn glycero 3 phosphocholine + H2O -> sn glycero 3 phosphocholine + H + 9_hexadecenoate in the cytoplasm. lysophospholipase C1  n 16 1, encoded by CQW49_RS20410.
- trans dec 2 enoyl CoA <-> cis dec 2 enoyl CoA in the cytoplasm. enoyl CoA isomerase  n 10 0, encoded by CQW49_RS15530 and CQW49_RS15535.
- 3S 3 hydroxyhexadecanoyl CoA <-> 3R 3 hydroxyhexadecanoyl CoA in the cytoplasm. 3 hydroxyacyl CoA epimerase  n 16 0, encoded by CQW49_RS15530 and CQW49_RS15535.
- 3R 3 hydroxyhexadecanoyl CoA + H2O -> 3R 3 hydroxyhexadecanoate + CoA + H in the cytoplasm. acyl CoA thioesterase II  n h16 0, encoded by CQW49_RS00725 or CQW49_RS04880 or CQW49_01990.
- ATP + shikimate -> ADP + H + shikimate 3 phosphate in the cytoplasm. shikimate kinase, encoded by CQW49_RS06785.
- phosphoenolpyruvate + shikimate 3 phosphate <-> 5 enolpyruvylshikimate 3 phosphate + phosphate in the cytoplasm. 5 enolpyruvylshikimate 3 phosphate synthetase, encoded by CQW49_RS09945.
- 5 aminoimidazole ribonucleotide + S adenosyl L methionine <-> hydroxymethylpyrimidine_phosphate + 5 deoxyadenosine + L_methionine in the cytoplasm. thiamine biosynthesis protein thiC, encoded by CQW49_RS04945.
- 5 deoxyadenosine + phosphate <-> 5 deoxyribose 1 phosphate + adenine in the cytoplasm. 5  deoxyadenosine phosphorylase, encoded by CQW49_RS00280.
- L aspartate 4 semialdehyde + H + NADPH -> L_homoserine + NADP in the cytoplasm. homoserine dehydrogenase, encoded by CQW49_RS20830.
- H + NADPH + NO3 -> H2O + NADP + NO2 in the cytoplasm. nitrate reductase assimilatory, encoded by MCA0590 or CQW49_17890. Closed in the default model.
- 5 6 7 8 tetrahydropteridine + NADP <-> 6 7 dihydropteridine + H + NADPH in the cytoplasm. dihydropteridine reductase, encoded by MCA1200.
- 2 octadec 9 enoyl sn glycero 3 phosphoethanolamine + octadec 9 enoyl acyl carrier protein -> acyl carrier protein + phosphatidylethanolamine dioctadec 9 enoyl in the cytoplasm. 2 acylglycerophosphoethanolamine acyltransferase  n 18 1, encoded by CQW49_RS12450.
- adenosylcobalamin 5 phosphate + H2O -> coenzyme_B12 + phosphate in the cytoplasm. adenosylcobalamine 5  phosphate phosphatase, no gene assigned.
- adenosylcobinamide_GDP + a_ribazole <-> coenzyme_B12 + GMP + H in the cytoplasm. cobalamin synthase, encoded by CQW49_RS08885.
- H2O + UDP N acetyl D glucosamine -> N acetyl D glucosamine + H + UDP in the cytoplasm. Biomass flux   N acetyl D glucosamine, no gene assigned.
- FMNH2 + O2 -> 2 dimethylbenzimidazole + D erythrose 4 phosphate + H2O in the cytoplasm. flavin destructase, no gene assigned.
- 3S 3 hydroxyoctanoyl CoA <-> 3R 3 hydroxyoctanoyl CoA in the cytoplasm. 3 hydroxyacyl CoA epimerase  n 8 0, encoded by CQW49_RS15530 and CQW49_RS15535.
- 3R 3 hydroxyoctanoyl CoA + H2O -> 3R 3 hydroxyoctanoate + CoA + H in the cytoplasm. acyl CoA thioesterase II  n h8 0, encoded by CQW49_RS00725 or CQW49_RS04880 or CQW49_01990.
- L_arogenate + NAD -> CO2 + NADH + L_tyrosine in the cytoplasm. cyclohexadienyl dehydrogenase, encoded by CQW49_RS08855.
- putrescine + spermidine -> 1 3 diaminopropane + sym_homospermidine in the cytoplasm. homospermidine synthase 1, encoded by CQW49_RS06010.
- divinyl_protochlorophyllidea + H + NADPH -> monovinyl_protochlorophyllidea + NADP in the cytoplasm. 3 8 divinyl protochlorophyllide 8 vinyl reductase, no gene assigned.
- H2O + nigerose <-> 2 D_glucose in the cytoplasm. nigerose hydrolase, encoded by CQW49_RS10675.
- ATP + glycerol -> ADP + sn glycerol 3 phosphate + H in the cytoplasm. glycerol kinase, encoded by CQW49_RS12360.
- 2 reduced_ferredoxin + 2 H + UQ -> 2 oxidized_ferredoxin + UQH2 in the cytoplasm. photosystem I cyclic, no gene assigned.
- 2 ATP + cobyrinate + 2 L_glutamine + 2 H2O -> 2 ADP + cob II yrinate a c diamide + 2 L_glutamate + 2 H + 2 phosphate in the cytoplasm. cobyrinic acid a c diamide synthase, encoded by CQW49_RS09645.
- cob II yrinate a c diamide + FMNH2 -> cob I yrinate a c diamide + FMN + 2 H in the cytoplasm. cob II yrinate a c diamide reductase, encoded by CQW49_RS01805.
- creatinine + H2O <-> creatine in the cytoplasm. creatininase, encoded by CQW49_RS06545.
- 3S 3 hydroxyhexanoyl CoA <-> 3R 3 hydroxyhexanoyl CoA in the cytoplasm. 3 hydroxyacyl CoA epimerase  n 6 0, encoded by CQW49_RS15530 and CQW49_RS15535.
- 3R 3 hydroxyhexanoyl CoA + H2O -> 3R 3 hydroxyhexanoate + CoA + H in the cytoplasm. acyl CoA thioesterase II  n h6 0, encoded by CQW49_RS00725 or CQW49_RS04880 or CQW49_01990.
- GTP + H2O -> 2 H + diphosphate + precursor_Z in the cytoplasm. molybderin biosynthesis protein, encoded by CQW49_RS12195 and META1_0772.
- ceramide + UDP_glucose <-> D glucosyl ceramide + H + UDP in the cytoplasm. ceramide glucosyltransferase, encoded by CQW49_RS09040.
- L_aspartate + ATP + tRNA Asn -> AMP + L aspartyl tRNA Asn + diphosphate in the cytoplasm. nondiscriminating aspartate tRNA synthetase, encoded by CQW49_RS19850.
- L aspartyl tRNA Asn + ATP + L_glutamine + H2O -> ADP + L asparaginyl tRNA Asn + L_glutamate + phosphate in the cytoplasm. aspartyl tRNA amidotransferase, encoded by (CQW49_RS01110 and CQW49_RS01100 and CQW49_RS01095) or (CQW49_RS00575 and CQW49_RS11995 and CQW49_RS01095).
- NADH + NH3 + O2 -> H2O + hydroxylamine + NAD in the cytoplasm. soluble ammonia monooxygenase, encoded by MCA1194 and MCA1195 and MCA1198 and MCA1196 and MCA1200 and MCA1202 and MCA1205.
- 16 ATP + 4 reduced_ferredoxin + 16 H2O + dinitrogen -> 16 ADP + 4 oxidized_ferredoxin + H2 + 14 H + 2 NH3 + 16 phosphate in the cytoplasm. Nitrogenase, encoded by CQW49_08720 and CQW49_08725.
- methane + H + NADH + O2 -> H2O + methanol + NAD in the cytoplasm. soluble Methane Monooxygenase, encoded by MCA1194 and MCA1195 and MCA1198 and MCA1196 and MCA1200 and MCA1202 and MCA1205.
- S malate + NAD -> CO2 + NADH + pyruvate in the cytoplasm. malate dehydrogenase  decarboxylating, encoded by CQW49_RS10940.
- H2O + S malyl CoA -> CoA + H + S malate in the cytoplasm. malyl CoA thioesterase, encoded by CQW49_RS12875.
- ATP + CoA + S malate -> ADP + S malyl CoA + phosphate in the cytoplasm. malyl CoA synthetase, encoded by CQW49_RS12260 and CQW49_RS12255.
- sulfurated sulfur donor + molybdopterin_synthase -> 2 H + sulfurated molybdopterin synthase + unsulfurated sulfur acceptor in the cytoplasm. molybdopterin synthase activations, no gene assigned.
- H2S + unsulfurated sulfur acceptor -> sulfurated sulfur donor in the cytoplasm. sulfur donor activation, no gene assigned.
- 2 oxidized cytochrome c + D_lactate -> 2 reduced cytochrome c + 2 H + pyruvate in the cytoplasm. D lactate dehydrogenase  cytochrome, encoded by CQW49_17075 or CQW49_RS10085.
- 2 reduced cytochrome c + 2 H + 2 NO -> 2 oxidized cytochrome c + H2O + Nitrous oxide in the cytoplasm. Nitric oxide reductase (cytochrome c), encoded by CQW49_22935.